One subsystem of gapfilled_cpd15540_c0 (C-CoMP-STC/GEM-mit1002), a genome-scale metabolic model of an organism or community that the file does not name: 11 reactions and 14 genes.
The model file names no subsystems; reactions are grouped by the subsystem or pathway that their identifiers have in BiGG, VMH, KEGG or MetaCyc, so a group may be only a fragment of its pathway.

1. (2S,3R)-3-hydroxybutane-1,2,3-tricarboxylate pyruvate-lyase (succinate-forming), EC 4.1.3.30
   Methylisocitrate <=> Pyruvate + Succinate  (cytosol)
   Genes: 3023

2. (S)-2-Methyl-3-oxopropanoyl-CoA:pyruvate carboxyltransferase, EC 2.1.3.1
   Pyruvate + D-methylmalonyl-CoA <=> Oxaloacetate + Propionyl-CoA  (cytosol)

3. propanoyl-CoA:oxaloacetate C-propanoyltransferase (thioester-hydrolysing, 1-carboxyethyl-forming), EC 2.3.3.5, 4.1.3.31
   H2O + Oxaloacetate + Propionyl-CoA => CoA + H+ + 2-Methylcitrate  (cytosol)
   Genes: 3024

4. propanoyl-CoA:phosphate propanoyltransferase, EC 2.3.1.-, 2.3.1.222, 2.3.1.8
   Phosphate + Propionyl-CoA <=> CoA + Propionyl phosphate  (cytosol)
   Genes: 1421

5. ATP:propanoate phosphotransferase, EC 2.7.2.1, 2.7.2.15
   ATP + Propionate <=> ADP + Propionyl phosphate  (cytosol)

6. glycerone-phosphate phosphate-lyase (methylglyoxal-forming), EC 4.2.3.3
   Glycerone-phosphate => Phosphate + 2-Oxopropanal  (cytosol)
   Genes: 458 or 1799

7. aldose reductase (methylglyoxal), EC 1.1.1.-
   NADPH + H+ + 2-Oxopropanal <=> NADP + Acetol  (cytosol)
   Genes: 2377

8. Propionyladenylate:CoA propionyltransferase, EC 6.2.1.1, 6.2.1.17
   CoA + Propionyladenylate => AMP + H+ + Propionyl-CoA  (cytosol)
   Genes: 3404

9. Propanoate:CoA ligase (ADP-forming), EC 6.2.1.13
   ATP + CoA + Propionate => ADP + Phosphate + Propionyl-CoA  (cytosol)
   Genes: 1410

10. (2S,3R)-3-Hydroxybutane-1,2,3-tricarboxylate hydro-lyase, EC 4.2.1.99
   Methylisocitrate <=> H2O + cis-2-Methylaconitate  (cytosol)
   Genes: 362

11. Propane-1,3-diol:NAD+ 1-oxidoreductase, EC 1.1.1.1, 1.1.1.202
   NADH + H+ + Propanal <=> NAD + Optal  (cytosol)
   Genes: 616 or 1394 or 3149 or 358 or 1446

Genes: 3024, 3023, 458, 1799, 1421, 3404, 1410, 362, 2377, 616, 1394, 3149, 358, 1446

Subsystem: Propanoate metabolism